One subsystem of AGORA2 Escherichia coli P0298942 4, a genome-scale metabolic model of Escherichia coli P0298942 4, version 2.01: 577 reactions and 105 genes.

1. Demand for ATP, Cytosolic
   ATP + Water => ADP + proton + hydrogenphosphate  (cytosol)

2. DNA replication
   => DNA replication  (cytosol)
   Genes: ECP02989424_RS07980 and ECP02989424_RS22800 and ECP02989424_RS22210 and ECP02989424_RS04215 and ECP02989424_RS15195 and ECP02989424_RS19030 and ECP02989424_RS09210 and ECP02989424_RS22225 and unknown genes and (ECP02989424_RS18465 or ECP02989424_RS24295) and ECP02989424_RS05115 and unknown gene and ECP02989424_RS02755 and ECP02989424_RS22220 and unknown genes and ECP02989424_RS23440 and ECP02989424_RS18975 and ECP02989424_RS14330 and (ECP02989424_RS00365 or ECP02989424_RS03200 or ECP02989424_RS19215)

3. Protein biosynthesis
   => Protein biosynthesis  (cytosol)
   Genes: ECP02989424_RS23690 and ECP02989424_RS12165 and ECP02989424_RS20585 and ECP02989424_RS19850 and ECP02989424_RS07930 and ECP02989424_RS12215 and (ECP02989424_RS24670 or ECP02989424_RS17615) and (ECP02989424_RS23445 or ECP02989424_RS03325) and ECP02989424_RS23675 and unknown gene and ECP02989424_RS04515 and ECP02989424_RS23765 and ECP02989424_RS11290 and (ECP02989424_RS16575 or ECP02989424_RS28565) and ECP02989424_RS11300 and ECP02989424_RS23695 and unknown gene and ECP02989424_RS21805 and ECP02989424_RS23810 and ECP02989424_RS25200 and ECP02989424_RS23680 and ECP02989424_RS23725 and ECP02989424_RS20055 and ECP02989424_RS23755 and ECP02989424_RS11275 and ECP02989424_RS20360 and ECP02989424_RS25190 and ECP02989424_RS23715 and ECP02989424_RS02775 and ECP02989424_RS11270 and ECP02989424_RS07100 and unknown gene and ECP02989424_RS13700 and ECP02989424_RS23890 and ECP02989424_RS23700 and unknown gene and ECP02989424_RS05125 and ECP02989424_RS23705 and ECP02989424_RS19855 and ECP02989424_RS01920 and ECP02989424_RS02680 and ECP02989424_RS23640 and ECP02989424_RS15705 and ECP02989424_RS23670 and ECP02989424_RS21365 and ECP02989424_RS25205 and ECP02989424_RS23665 and ECP02989424_RS25495 and ECP02989424_RS23645 and ECP02989424_RS23735 and ECP02989424_RS21360 and ECP02989424_RS01935 and ECP02989424_RS23885 and ECP02989424_RS19210 and ECP02989424_RS19750 and ECP02989424_RS16235 and ECP02989424_RS20355 and ECP02989424_RS23730 and ECP02989424_RS21810 and ECP02989424_RS22230 and ECP02989424_RS23775 and ECP02989424_RS23685 and ECP02989424_RS10860 and ECP02989424_RS15150 and ECP02989424_RS23650 and ECP02989424_RS23660 and ECP02989424_RS11285 and ECP02989424_RS23760 and ECP02989424_RS23880 and ECP02989424_RS20050 and ECP02989424_RS16220 and ECP02989424_RS23655 and (ECP02989424_RS23750 or ECP02989424_RS03320) and ECP02989424_RS23740 and ECP02989424_RS23720 and ECP02989424_RS23710 and ECP02989424_RS06900

4. RNA transcription
   => RNA transcription  (cytosol)
   Genes: ECP02989424_RS19770 and unknown genes and ECP02989424_RS22235 and ECP02989424_RS16225 and ECP02989424_RS19220 and ECP02989424_RS23770 and ECP02989424_RS19165 and ECP02989424_RS23900 and ECP02989424_RS23895 and unknown gene and ECP02989424_RS16000

Boundary reactions, cytosol, leaves the system: 4-Hydroxy-benzyl alcohol; 5-deoxyribose; 5-Methylthio-D-ribose; S-Adenosyl-4-methylthio-2-oxobutanoate; glycolaldehyde; Hydroquinone; Sodium; Biotin; 5-Deoxyadenosine; glycine betaine; KDO(2)-lipid IV(A) with laurate; [ThiS protein].

Boundary reactions, cytosol, both ways: 4,5-dihydroxy-2,3-pentanedione; Produced biomass; Peptidoglycan polymer (n-1 subunits); 5,6-Dimethylbenzimidazole; Sulfur; Thiocarboxy-[ThiS protein].

Boundary reactions, extracellular space, both ways: 1,5-Diaminopentane; 1-hydroxy S-ibuprofen; 1-hydroxy S-ibuprofen-glucuronide; 1-OH-midazolam-glucuronide; 1-OH-midazolam; 2-Dehydro-3-deoxy-D-gluconate; 2-Demethylmenaquinone 8; 2-hydroxy-atorvastatin-acid / ortho-hydroxy-atorvastatin acid; 2-hydroxy-atorvastatin-acyl-glucuronide; 2-hydroxy-atorvastatin-lactone / ortho-hydroxy-atorvastatin lactone; 2-hydroxy-atorvastatin-lactone-glucuronide; 2-hydroxy-S-ibuprofen; 2-hydroxy S-ibuprofen-glucuronide; 2-Hydroxyphenylacetate; 2-Oxobutanoate; 2-Hydroxycarbamazepine; 2-Hydroxy Carbamazepine Glucuronide; 2-Hydroxymetronidazole; 2-Hydroxymetronidazole Glucuronide; (3,4-dihydroxyphenyl)acetate; L-dopa; 3-hydroxy S-ibuprofen; 3-hydroxy S-ibuprofen-glucuronide; 3-Hydroxyphenylacetate; 3-methoxy-acetaminophen; 3-Hydroxycarbamazepine; 3-Hydroxy Carbamazepine Glucuronide; 3-Hydroxydesloratadine; 3-Hydroxydesloratadine Glucuronide; 3-Hydroxy N-Desethylamiodarone (3-Hydroxy_MDEA) (M8); 3-Hydroxy N-Desethylamiodarone Glucuronide (3-Hydroxy_MDEA_Glc) (M15); 3-Hydroxymorphinan; 3-Hydroxymorphinan O-Glucuronide; 4-Aminobutanoate; 4-Aminobenzoate; 4-Dehydroxytempol; 4-Dehydroxytempol 1-O-Glucuronide; 4-OH-midazolam-glucuronide; 4-Hydroxydiclofenac; 4-Hydroxydiclofenac Glucuronide; 4-Hydroxybenzyl Ketoprofen; 4-Hydroxybenzyl Ketoprofen Glucuronide; 4-Hydroxy Levamisole (M1); 4-Hydroxy Levamisole Glucuronide; 4-Hydroxymethamphetamine; 4-Hydroxymethamphetamine Glucuronide; 4-Hydroxypropanolol; 4-Hydroxypropranolol Glucuronide; 4-Hydroxytriazolam; 4-Hydroxy Triazolam Glucuronide; 4-Hydroxyvoriconazole; 4-Hydroxyvoriconazole Glucuronide; 4-OH-midazolam; 5-Aminosalicylic Acid (Mesalamine); 5-Fluorouracil; 5-Methyltetrahydrofolate; 5-Hydroxy-Sulfapyridine; 5-Hydroxy-Sulfapyridine-O-Glucuronide; 5-hydroxy-fluvastatin; 5-hydroxy-fluvastatin-glucuronide; 6-beta-OH-gliclazide; 6-beta-OH-gliclazide-glucuronide; 6-hydroxy-fluvastatin; 6-hydroxy-fluvastatin-glucuronide; 7-Aminoclonazepam; 7-beta-OH-gliclazide; 7-beta-OH-gliclazide-glucuronide; 7-Dehydrochenodeoxycholate; 3alpha,12alpha-Dihydroxy-7-oxo-5beta-cholanate; 7-hydroxy-Efavirenz; 7-hydroxy-Efavirenz Glucuronide; 8,14-Dihydroxyefavirenz; 8,14-Dihydroxyefavirenz Glucuronide; 8-hydroxy-Efavirenz; 8-hydroxy-Efavirenz Glucuronide; chenodeoxycholate; L-cysteate(1-); N-Hydroxylated Phenacetin; N-Hydroxylated Phenacetin Glucuronide; R-6-Hydroxywarfarin; R-6-Hydroxywarfarin Glucuronate; R-7-Hydroxywarfarin; R-7-Hydroxy Warfarin Glucuronate; R-8-Hydroxywarfarin; R-8-Hydroxywarfarin Glucuronate; S-4-Hydroxywarfarin; S-4-Hydroxywarfarin Glucuronate; S-6-Hydroxywarfarin; S-6-Hydroxywarfarin Glucuronate; Acetate; N-Acetyl-5-Aminosalicylic Acid; Acetyl 4-Aminobenzoylglycine; Acetyl 4-Aminobenzoylglycine Glucuronide; Acetoacetate; Acetaldehyde; N-acetyl-D-glucosamine; N-Acetylisoniazid; acetaminophen/ paracetamol; Acetaminophen Glucuronide; Acetaminophen glucuronide; Adenosine; Adenosylcobalamin; 2-Oxoglutarate; D-alanine; L-alanine; L-alanyl-L-aspartate; L-alanyl-L-glutamine; L-alanyl-L-glutamate; L-alanylglycine; L-alanyl-L-histidine; L-alanyl-L-leucine; L-alanyl-L-threonine; Allantoin; 4-Hydroxyalprazolam; 4-Hydroxyalprazolam Glucuronide; Alpha-Hydroxyalprazolam; Alpha-Hydroxyalprazolam Glucuronide; Desmethylalfentanil (AM14); Desmethylalfentanil Glucuronide (AM14 Glucuronide); AM1c (cyclosporine); AM1c-glucuronide (cyclosporine); N-(4-Hydroxyphenyl)Propanamide (AM5); N-(4-Hydroxyphenyl)Propanamide Glucuronide (AM5 Glucuronide); Desmethylnoralfentanil (AM6); Desmethylnoralfentanil Glucuronide (AM6 Glucuronide); Amiodarone; Carboxylamiodarone (M12); Carboxylamiodarone Glucuronide (M19); Amiodarone Glucuronide (M16); 4-Aminobenzoylglycine; 4-Aminobenzoylglycine Glucuronide; Oxidation Product Of M3 M6; Amantadine M6 Glucuronide; 7-Amino Nitrozepam; L-arabinose; Arbutin; L-arginine; L-asparagine; arsenite; arsenate; L-aspartate; atorvastatin-acid; atorvastatin-acyl-glucuronide / G2; atorvastatin-ether-glucuronide -G1; atorvastatin-lactone; atorvastatin-lactone-ether-glucuronide / G3; (Bis-(P-Hydroxyphenyl)-Pyridyl-2-Methane; Bis-(P-Hydroxy-Phenyl)-Pyridyl-2-Methane Glucuronide; BILR 355; BILR M10.

Boundary reactions, extracellular space, both ways: BILR M12; BILR M14; BILR M15; BILR M16; BILR M7; Bosentan; Bosentan Glucuronide; Biotin; Butyrate; butanesulfonate; benzoate; Benzoic Acid Glucuronide; Benzamide; calcium(2+); S-carboxy ibuprofen; S-carboxy ibuprofen glucuronide; Cob(I)alamin; Cob(II)alamin; Carbamazepine; Carbamazepine Glucuronide; Cadmium; CD6168; CD6168 Glucuronide; L-cysteinylglycine; Chloramphenicol; Chloramphenicol 3-Glucuronide; Choline; Cholate; Citrate; Chloride; Celecoxib; Carboxycelecoxib; Carboxycelecoxib Glucuronide; Celecoxib Glucuronide; Clopidogrel Carboxylic Acid; Clopidogrel Acyl-Beta-D-Glucuronide; Carbon dioxide; Co2+; L-Carnitine; cerivastatin-M1; cerivastatin-M23; cytosine; crotonobetaine; Cu2+; cerivastatin-M1-glucuronide; cerivastatin-M23-glucuronide; Cyanate; Cytidine; Clonazepam; Deaminated Amiodarone (M5); Deaminated Amiodarone Glucuronide (M14); 2-deoxyadenosine; Diclofenac; Diclofenac Acyl Glucuronide; Deoxycytidine; Di-N-Desethylamiodarone (DDEA); Di-N-Desethylamiodarone Glucuronide Conjugate (DDEA_Glc); Desmethylastemizole; Desmethylastemozole Glucuronide; Gemcitabine; 2,2-Difluorodeoxyuridine; Deoxyguanosine; 2,3-dihydroxicinnamic acid; 3-(2,3-Dihydroxyphenyl)propanoate; Digoxin; Digoxin 16-Glucuronide; Deoxyinosine; Deleobuvir; Deleobuvir Glucuronide; Dimethylamine; Dimethyl sulfide; Dimethyl sulfoxide; 5-O-Desmethyl Donepezil; 6-O-Desmethyldonepezil; Donepezil Metabolite M11; Donepezil Metabolite M12; Donepezil Metabolite M13; Donepezil Metabolite M14; Donepezil Metabolite M9; Etravarine Dihydroxylated (M4, M5, M6); Etravarine Dihydroxylated Glucuronide; Dihydroxyvoriconazole; Dihydroxyvoriconazole Glucuronide; Dopamine; 2-deoxy-D-ribose; Deoxyuridine; Dextrorphan; Dextrorphan O-Glucuronide; Efavirenz; Efavirenz Glucuronide; Eltrombopag; Eltrombopag Glucuronide (M2); Eltrombopag M3 (Glucuronide Conjugate); Eltrombopag M4 (Glucuronide Conjugate); Estradiol c; 17beta-estradiol 3-glucosiduronic acid; Estriol c; 16-Glucuronide-estriol; Estrone cytosol; estrone 3-glucosiduronic acid; Ethanolamine; ethanesulfonate; Ethanol; Ezetimibe; Ezetimibe Glucuronide; formaldehyde; 5-Fluorocytosine; Fe2+; Fe3+; Ferrichrome; Folate; Formate; D-Fructose; D-Fructuronate; L-Fucose 1-phosphate; Fumarate; fluvastatin; fluvstatin-glucuronide; des-isopropyl-dihydro-fluvastatin-tetranor; des-isopropyl-dihydro-fluvastatin-tetranor-glucuronide; D-Glucose 6-phosphate; D-Galactose; D-Galactarate; D-Galactonate; galactitol; D-Galacturonate; D-Glucosamine; gamma-butyrobetaine; glucuronide-conjugate of 3-methoxy-acetaminophen; D-glucose; D-gluconate; D-glucarate(2-); D-glucuronate; L-glutamine; Galantamine; Galantamine Glucuronide; L-glutamate; Glycine; Glycyl-L-asparagine; Glycyl-L-aspartate; glycine betaine; Glycerol; Glycerol 3-phosphate; glycolate; Gly-Cys; Glycyl-L-glutamine; Glycyl-L-glutamate; Glycylleucine; Glycyl-L-methionine; Glycylphenylalanine.

Boundary reactions, extracellular space, both ways: Glycylproline; Glycyl-L-tyrosine; Gemfibrozil; Gemfibrozil 1-O-Beta-Glucuronide; Gemfibrozil M1 (4-Ring Hydroxylated Metabolite); Gemfibrozil M2 (Benzyl Alcohol Metabolite); Gemfibrozil M3 (Benzoic Acid Metabolite); M3 Glucuronide; M2 Glucuronide; M1 Glucuronide; Guanosine; glucuronide-thiomethyl-acetaminophen conjugate; proton; Hydrogen; Water; Hexadecanoate (n-C16:0); hexanesulfonate; Hg2+; L-histidine; Hesperetin; Hesperetin 3,7-Diglucuronide; Hesperetin 3-O-Glucuronide (Aglycone Of Hesperidin); Hesperetin 3-O-Sulfate; Hesperetin 3-O-Glucuronide 7-Sulfate; Hesperetin 7-O-Glucuronide (Aglycone Of Hesperidin); Hesperetin 7-O-Sulfate; Hesperetin 7-O-Glucuronide 3-Sulfate; Hypoxanthine; ibuprofen-S; ibuprofen acyl glucuronide; L-Idonate; L-isoleucine; Indomethacin; Indomethacin Glucuronide; indole-3-acetate; Indole; Inosine; Indinavir; Indanyl Glucuronide M1; Isethionic acid; Isoniazid; Isosorbide 5-Mononitrate; Isosorbide 5-Mononitrate 2-Beta-D-Glucuronide; potassium; Ketoprofen (2-(3-Benzoylphenyl)Propionic Acid); Ketoprofen Glucuronide; D-lactate; L-lactate; Lactulose; Lactose; L-leucine; Losartan-E3174/ losartan-M6; Losartan; Losartan-N1-glucuronide; Losartan-M4 (glucuronide derivative); Losartan-N2-glucuronide / Losartan-M7; L-lysine; L-malate; Maltose; Maltohexaose; maltotriose; D-Mannose; D-Mannose 6-phosphate; mannotriose (beta-1,4); Midazolam; Midazolam Glucuronide; Midazolam-Glucuronide; Melibiose; methanol; D-Methionine; L-methionine; L-methionyl-L-alanine; L-methionine-R-sulfoxide; L-Methionine Sulfoxide; magnesium; Misonidazole; Misonidazole Glucuronide; Mn2+; D-Mannitol; 3-(n-Morpholino)Propanesulfonic Acid; Menaquinone 7; Menaquinone 8; Morphine; Morphine 3-Glucuronide; Morphine 6-Glucuronide; methanesulfonate; Metronidazole; Metronidazole Beta-D-Glucuronide; Sodium; Nicotinate; Nicotinamide; Nitrosochloramphenicol; Ammonium; NMN; Nitrite; Nitrate; Nisoldipine (M5); Nisoldipine (M5) Glucuronide; Norverapamil; Norverapamil Glucuronide; Nitrazepam, Benzalin, Neozepam; O2; octadecanoate (n-C18:0); O-Desmethylepigalantamine; O-Desmethylepigalantamine Glucuronide; O-Desmethylgalantamine; O-Desmethylgalantamine Glucuronide; Etravarine Monohydroxylated (M1, M2, M3); Etravarine Monohydroxylated Glucuronide (M7); P-Hydroxyphenobarbital; Phenobarbital O-Glucuronide; Ornithine; phenylacetate; Lead; p-Cresol; L-phenylalanine; Protoheme; p-hydroxyphenylpropionic acid; 3-(3-Hydroxyphenyl)Propionate Glucuronide; Phenacetin Glucuronide; hydrogenphosphate; Pimelate; (R)-Pantothenate; Propionate; Diphosphate; Phenylpropanoate; L-proline; Probenecid; Probenecid Acyl Beta-D-Glucuronide; Prontosil; Prontosil Glucuronide; Propranolol; Propranolol Glucuronide; Paroxetine Mi; Paroxetine Mii; Paroxetine Mii Glucuronide; Paroxetine Mi Glucuronide; Putrescine; pitavastatin; pitavastatin-glucuronide; pravastatin; pravastatin glucuronide; Pyridoxamine; Pyridoxal; Pyridoxine; Ubiquinone-8; R406; Lactam N-Glucuronide Of R406; R529; Glucuronide R529.

Boundary reactions, extracellular space, both ways: R788 (Fostamatinib); Regorafenib; regorafenib-N-ß-glucuronide; Repaglinide; Repaglinide Acyl-Beta-D-Glucuronide; D-ribose; Riboflavin; L-Rhamnose; SKF 104557 (N-Despropyl Ropinirole); SKF 104557 Carbamyl Glucuronide; SKF 96990; SKF 96990 Glucuronide; Hydroxy Ropinirole; SKF 89124 Glucuronide; rosuvastatin; rosuvastatin-glucuronide; Salicin; Sb-611855 (Intermediate Of M3); Sb_Y (Intermediate Of M4); D-glucitol; SCH 488128; SCH 57871; SCH 57871 Glucuronide; selenate; selenite; D-serine; L-serine; Nw 1689 (N-Dealkylated Safinamide); Nw 1689 Acyl Glucuronide; Sulfathiazole; Sulfathiazole Glucuronide; Siroheme; simvastatin-acyl-glucuronide; 2-Sulfamoylacetylphenol; 2-Sulfamoylacetylphenol Glucuronide; simvastatin dihydroxy acid form; SN-38; SN38 glucuronide; sulfate; Spermidine; Sulfinpyrazone; Sulfinpyrazone Glucuronide; Sulfinpyrazone Sulfone; Sulfinpyrazone Sulfone Glucuronide; Sitagliptin; Sitagliptin M3 (Ether Glucuronide Conjugate Of A Hydroxylated Derivative); Sitagliptin M4 (N-Carbomyl Glucuronide Conjugate); Succinate; Sucrose; sulfoacetate; D-Tagaturonate; N-(2-Methyl-3-Chlorophenyl)-Anthranilic Acid; Taurine; Troglitazone; Troglitazone Glucuronide; 5,6,7,8-Tetrahydrofolate; Thiamin; L-threonine; thiomethyl-sulphoxide-conjugate-acetaminophen; Thymidine; Tolfenamic Acid; Tolfenamic Acid 1A; Tolfenamic Acid 1B; Tolfenamic Acid 1X; Tolfenamic Acid 2; Tolfenamic Acid 2A; Tolfenamic Acid 3; Tolfenamic Acid 4; N-(2-Hydroxymethyl-3-Chlorophenyl)-Anthranilic Acid; N-(2-Hydroxymethyl-3-Chloro-4-Hydroxyphenyl)-Anthranilic Acid; N-(2-Formyl-3-Chlorophenyl) Anthranilic Acid; N-(2-Methyl-3- Chloro-4-Hydroxyphenyl)-Anthranilic Acid; Tolfenamic Acid M4A; N-(2-Methyl-3-Chloro-5-Hydroxyphenyl)-Anthranilic Acid; Tolfenamic Acid M5A; Tolfenamic Acid M5B; N-(2-Carboxy-3-Chlorophenyl)-Anthranilic Acid; N-(2-Methyl-3-Chloro-4-Metoxyphenyl)-Anthranilic Acid; Telmisartan; Telmisartan Glucuronide; trimethylamine; thiomethyl-conjugate-acetaminophen; Trimethylamine N-oxide; Tolcapone; Tolcapone N-Acetyl Amino Metabolite; Tolcapone N-Acetyl Amino Glucuronide; Tolcapone Amine Derivative; Tolcapone Amine Glucuronide; Tolcapone 3-Beta-D-Glucuronide; Tempol 1-O-Glucuronide And 4-O-Glucoside; Tempol 4-O-Glucoside; Tempol 4-O-Glucuronide; Tempol Hydroxylamine; Trehalose; L-tryptophan; thiomethyl-sulphoxide-acetaminophen-glucuronide; thiosulfate(2-); tetradecanoate (n-C14:0); L-tyrosine; uracil; Uridine; L-valine; Xanthine; aldehydo-D-xylose; Zinc.

Subsystem: Exchange/demand reaction